One subsystem of 1263763.3 (emmamglass/PATHGENN), a genome-scale metabolic model of Mycoplasmoides pneumoniae M1139: 6 reactions and 4 genes.
The model file names no subsystems; reactions are grouped by the subsystem or pathway that their identifiers have in BiGG, VMH, KEGG or MetaCyc, so a group may be only a fragment of its pathway.
Gene identifiers with a prefix, such as ise:JBKA6_1391, appear to be sequence matches in KEGG and can belong to other species.

reaction | equation | compartment | EC | gene rule | PMID
2-hydroxy-6-ketononotrienedioate hydrolase | 2-Hydroxy-6-ketononatrienedioate + H2O → Fumarate + Oxopent-4-enoate + H+ | cytosol | 3.7.1.-, 3.7.1.14 | ise:JBKA6_1391 | -
2-Hydroxy-6-Oxonona-2,4-Diene-1,9-Dioate Succinylhydrolase | 2-Hydroxy-6-oxonona-2,4-diene-1,9-dioate + H2O → Succinate + H+ + Oxopent-4-enoate | cytosol | 3.7.1.-, 3.7.1.14 | ise:JBKA6_1391 | -
Phenylalanine Transaminase | Phenylpyruvate + L-Glutamate ⇌ L-Phenylalanine + 2-Oxoglutarate | cytosol | 2.6.1.1, 2.6.1.5, 2.6.1.57 | mdv:C5Q96_00430 | -
2,3-Dehydroadipyl-Coa Hydratase | (3S)-3-Hydroxyadipyl-CoA ⇌ 5-Carboxy-2-pentenoyl-CoA + H2O | cytosol | 4.2.1.17 | dex:HWD60_13890 | -
2-phenylacetamide amidohydrolase | 2-Phenylacetamide + H2O + H+ ⇌ PACT + NH3 | cytosol | 3.5.1.4 | lagg:B0E33_10030 | -
acetaldehyde:NAD+ oxidoreductase (CoA-acetylating) | NAD + CoA + Acetaldehyde → NADH + Acetyl-CoA + H+ | cytosol | 1.2.1.10 | - | -

Genes: ise:JBKA6_1391, mdv:C5Q96_00430, dex:HWD60_13890, lagg:B0E33_10030

Subsystem: Phenylalanine metabolism